Microbial metabolism in diverse environments - Prunus mume (Japanese apricot) (part 2 of 2)
KEGG pathway pmum01120
Organism: Prunus mume (Japanese apricot) (Eukaryotes > Plants > Eudicots > Rose family)
Genes are placed on KEGG's reference pathway by orthology. The organism may not use every step.

Further reactions:
Uroporphyrinogen III <=> Precorrin 2. 2 S-Adenosyl-L-methionine + Uroporphyrinogen III <=> 2 S-Adenosyl-L-homocysteine + Precorrin 2 (R03194, EC 2.1.1.107). Catalysed by uroporphyrin-III C-methyltransferase: UPM1 (103330515), 107880292.
Isocitrate <=> Glyoxylate. Isocitrate <=> Succinate + Glyoxylate (R00479, EC 4.1.3.1). Catalysed by isocitrate/methylisocitrate lyase: ICL (103329397).
Isocitrate <=> 2-Oxoglutarate. Isocitrate + NAD+ <=> 2-Oxoglutarate + CO2 + NADH + H+ (R00709, EC 1.1.1.41). Catalysed by isocitrate dehydrogenase (NAD+): 103334789, 103340345, IDH-V (103342144).
3-Phospho-D-glycerate <=> 3-Phosphonooxypyruvate. 3-Phospho-D-glycerate + NAD+ <=> 3-Phosphonooxypyruvate + NADH + H+ (R01513, EC 1.1.1.95). Catalysed by D-3-phosphoglycerate dehydrogenase / 2-oxoglutarate reductase: 103328735, EDA9 (103335142).
D-Glyceraldehyde 3-phosphate <=> 3-Phospho-D-glycerate. D-Glyceraldehyde 3-phosphate + NADP+ + H2O <=> 3-Phospho-D-glycerate + NADPH + H+ (R01058, EC 1.2.1.9). Catalysed by glyceraldehyde-3-phosphate dehydrogenase (NADP+): ALDH11A3 (103341250).
D-Fructose 6-phosphate <=> D-Fructose 1,6-bisphosphate. Diphosphate + D-Fructose 6-phosphate <=> Orthophosphate + D-Fructose 1,6-bisphosphate (R00764, EC 2.7.1.90). Catalysed by diphosphate-dependent phosphofructokinase: MEE51 (103324445), 103329329, 103336613.
D-Ribose 5-phosphate <=> 5-Phospho-alpha-D-ribose 1-diphosphate. ATP + D-Ribose 5-phosphate <=> AMP + 5-Phospho-alpha-D-ribose 1-diphosphate (R01049, EC 2.7.6.1). Catalysed by ribose-phosphate pyrophosphokinase: 103331401, 103336994.
Delta1-Piperideine-2-carboxylate <=> L-Pipecolate. L-Pipecolate + NAD+ <=> Delta1-Piperideine-2-carboxylate + NADH + H+ (R02201, EC 1.5.1.1). Catalysed by 1-piperideine-2-carboxylate/1-pyrroline-2-carboxylate reductase [NAD(P)H]: 103333712.
L-Pipecolate <=> (S)-2,3,4,5-Tetrahydropyridine-2-carboxylate. L-Pipecolate + Oxygen <=> (S)-2,3,4,5-Tetrahydropyridine-2-carboxylate + Hydrogen peroxide (R02204, EC 1.5.3.7). Catalysed by sarcosine oxidase / L-pipecolate oxidase: LOC103320108 (103320108), 103320148.
L-2-Aminoadipate 6-semialdehyde <=> L-2-Aminoadipate. L-2-Aminoadipate 6-semialdehyde + NAD+ + H2O <=> L-2-Aminoadipate + NADH + H+ (R03102, EC 1.2.1.31). Catalysed by aldehyde dehydrogenase family 7 member A1: ALDH7B4.
L-2-Aminoadipate 6-semialdehyde <=> L-2-Aminoadipate. L-2-Aminoadipate 6-semialdehyde + NADP+ + H2O <=> L-2-Aminoadipate + NADPH + H+ (R03103, EC 1.2.1.31). Catalysed by aldehyde dehydrogenase family 7 member A1: ALDH7B4.
L-Serine <=> O-Acetyl-L-serine. L-Serine + Acetyl-CoA <=> O-Acetyl-L-serine + CoA (R00586, EC 2.3.1.30). Catalysed by serine O-acetyltransferase: 103340344, SERAT1;1 (103340853), 103342736, 103342759.
Hydrogen sulfide + O-Acetyl-L-serine <=> Acetate + L-Cysteine. O-Acetyl-L-serine + Hydrogen sulfide <=> L-Cysteine + Acetate (R00897, EC 2.5.1.47). Catalysed by cysteine synthase: 103318562, 103318563, 103323392, 103324054, 103342720; L-3-cyanoalanine synthase/ cysteine synthase: CYSC1 (103342779).
L-Serine <=> 5,10-Methylenetetrahydromethanopterin. L-Serine + 5,6,7,8-Tetrahydromethanopterin <=> 5,10-Methylenetetrahydromethanopterin + Glycine + H2O (R09099, EC 2.1.2.1). Catalysed by glycine hydroxymethyltransferase: 103319426, SHM4, 103328802, 103332951, SHM7, SHM1, 103336461, 103343996, 103344066.
2-Phospho-D-glycerate <=> 3-Phospho-D-glycerate (R01518, EC 5.4.2.11, 5.4.2.12). Catalysed by 2,3-bisphosphoglycerate-dependent phosphoglycerate mutase: 103330187, 103332992, 103333585, 103344109; 2,3-bisphosphoglycerate-independent phosphoglycerate mutase: 103342439; 2,3-bisphosphoglycerate-dependent phosphoglycerate mutase: 103339943, 103339944.
alpha-D-Glucose 6-phosphate <=> beta-D-Fructose 6-phosphate (R02740, EC 5.3.1.9). Catalysed by glucose-6-phosphate isomerase: PGI1, 103320936.
Homogentisate <=> 4-Maleylacetoacetate. Homogentisate + Oxygen <=> 4-Maleylacetoacetate (R02519, EC 1.13.11.5). Catalysed by homogentisate 1,2-dioxygenase: HGO (103326022).
4-Maleylacetoacetate <=> 4-Fumarylacetoacetate (R03181, EC 5.2.1.2). Catalysed by maleylacetoacetate isomerase: GSTZ1 (103318928), 103331788, 103331790, 103331834.
3-Fumarylpyruvate <=> Fumarate + Pyruvate. 3-Fumarylpyruvate + H2O <=> Fumarate + Pyruvate (R01085, EC 3.7.1.5). Catalysed by acylpyruvate hydrolase: 103323041.
Formate <=> CO2. Formate + NAD+ <=> H+ + CO2 + NADH (R00519, EC 1.17.1.9). Catalysed by formate dehydrogenase: FDH (103329873).
S-(Hydroxymethyl)glutathione <=> S-Formylglutathione. S-(Hydroxymethyl)glutathione + NAD+ <=> S-Formylglutathione + NADH + H+ (R06983, EC 1.1.1.284). Catalysed by S-(hydroxymethyl)glutathione dehydrogenase / alcohol dehydrogenase: 103321166, 103333739, HOT5 (103334387).
S-Formylglutathione <=> Formate. S-Formylglutathione + H2O <=> Formate + Glutathione (R00527, EC 3.1.2.12). Catalysed by S-formylglutathione hydrolase: SFGH (103342428).
D-Gluconic acid <=> 6-Phospho-D-gluconate. ATP + D-Gluconic acid <=> ADP + 6-Phospho-D-gluconate (R01737, EC 2.7.1.12). Catalysed by gluconokinase: LOC103333521 (103333521).
L-Aspartate 4-semialdehyde <=> (2S,4S)-4-Hydroxy-2,3,4,5-tetrahydrodipicolinate. L-Aspartate 4-semialdehyde + Pyruvate <=> (2S,4S)-4-Hydroxy-2,3,4,5-tetrahydrodipicolinate + H2O (R10147, EC 4.3.3.7). Catalysed by 4-hydroxy-tetrahydrodipicolinate synthase: 103331806.
Xanthine <=> Urate. Xanthine + NAD+ + H2O <=> Urate + NADH + H+ (R02103, EC 1.17.1.4). Catalysed by xanthine dehydrogenase/oxidase: LOC103326686 (103326686).
Urate <=> 5-Hydroxyisourate. Urate + Oxygen + H2O <=> 5-Hydroxyisourate + Hydrogen peroxide (R02106, EC 1.7.3.3). Catalysed by urate oxidase: 103330981.
(S)-Allantoin <=> Allantoate. (S)-Allantoin + H2O <=> Allantoate (R02425, EC 3.5.2.5). Catalysed by allantoinase: ALN (103324747).
Urea <=> HCO3- + Ammonia. Urea + 2 H2O <=> HCO3- + 2 Ammonia (R13420, EC 3.5.1.5). Catalysed by urease: URE (103321982).
Ammonia <=> L-Glutamine. ATP + L-Glutamate + Ammonia <=> ADP + Orthophosphate + L-Glutamine (R00253, EC 6.3.1.2). Catalysed by glutamine synthetase: 103321068, GS2 (103322866), 103328723, GLN1.3 (103338669).
(S)-Ureidoglycolate <=> Ammonia + CO2. (S)-Ureidoglycolate + H2O <=> Glyoxylate + 2 Ammonia + CO2 (R00469, EC 3.5.1.116). Catalysed by ureidoglycolate amidohydrolase: UAH (103324157).
Allantoate <=> (S)-Ureidoglycine. Allantoate + H2O <=> (S)-Ureidoglycine + Ammonia + CO2 (R02423, EC 3.5.3.9). Catalysed by allantoate deiminase: AAH (103325498).
(S)-Ureidoglycine <=> (S)-Ureidoglycolate. (S)-Ureidoglycine + H2O <=> (S)-Ureidoglycolate + Ammonia (R05554, EC 3.5.3.26). Catalysed by (S)-ureidoglycine aminohydrolase: UGLYAH (103342603).
1,3,7-Trimethyluric acid <=> 3,6,8-Trimethylallantoin. 1,3,7-Trimethyluric acid + Oxygen + 2 H2O <=> 3,6,8-Trimethylallantoin + CO2 + Hydrogen peroxide (R07981, EC 1.7.3.3). Catalysed by urate oxidase: 103330981.
Acrylic acid <=> Acrylamide. Acrylic acid + Ammonia <=> Acrylamide + H2O (R05551, EC 3.5.1.4). Catalysed by amidase: 103334999, 103343845, AMI1 (103344656).
Sulfate <=> Adenylyl sulfate. ADP + Sulfate <=> Orthophosphate + Adenylyl sulfate (R00530, EC 2.7.7.5). Catalysed by sulfate adenylyltransferase (ADP) / adenylylsulfatase: HINT4 (103337142).
3'-Phosphoadenylyl sulfate <=> Adenylyl sulfate. 3'-Phosphoadenylyl sulfate + H2O <=> Adenylyl sulfate + Orthophosphate (R00508, EC 3.1.3.7). Catalysed by 3'(2'), 5'-bisphosphate nucleotidase: 103324626, 103324660, HL (103326253); 3'(2'), 5'-bisphosphate nucleotidase / inositol polyphosphate 1-phosphatase: LOC103327119 (103327119).
Sulfite <=> Sulfate. Sulfite + Oxygen + H2O <=> Sulfate + Hydrogen peroxide (R00533, EC 1.8.3.1). Catalysed by sulfite oxidase: 103322059, SOX (103330339).
Sulfite <=> Adenylyl sulfate. AMP + Sulfite + Glutathione disulfide <=> Adenylyl sulfate + 2 Glutathione (R05717, EC 1.8.4.9). Catalysed by adenylyl-sulfate reductase (glutathione): 103324412, 103324413, 103326433.
O-Succinyl-L-homoserine + Hydrogen sulfide <=> L-Homocysteine + Succinate (R01288, EC 2.5.1.48). Catalysed by cystathionine gamma-synthase: MTO1 (103330036).
S-Sulfanylglutathione <=> Sulfite. S-Sulfanylglutathione + Oxygen + H2O <=> Glutathione + Sulfite (R08678, EC 1.13.11.18). Catalysed by sulfur dioxygenase: 103328924.
Methanethiol <=> Hydrogen sulfide. Methanethiol + Oxygen + H2O <=> Hydrogen sulfide + Formaldehyde + Hydrogen peroxide (R01851, EC 1.8.3.4). Catalysed by methanethiol oxidase: 103322594.
Thiosulfate <=> Sulfite. Thiosulfate + Cyanide ion <=> Sulfite + Thiocyanate (R01931, EC 2.8.1.1). Catalysed by thiosulfate/3-mercaptopyruvate sulfurtransferase: MST1 (103325723).
D-Glucose 1-phosphate <=> UDP-glucose. UTP + D-Glucose 1-phosphate <=> Diphosphate + UDP-glucose (R00289, EC 2.7.7.64, 2.7.7.9). Catalysed by UTP--glucose-1-phosphate uridylyltransferase: 103327373, 103331370; UDP-sugar pyrophosphorylase: USP (103319759).
UDP-glucose <=> UDP-glucuronate. UDP-glucose + H2O + 2 NAD+ <=> UDP-glucuronate + 2 NADH + 2 H+ (R00286, EC 1.1.1.22). Catalysed by UDPglucose 6-dehydrogenase: 103321491, 103326845, 103330088, 103338599.
O-Phospho-L-serine <=> L-Serine. O-Phospho-L-serine + H2O <=> L-Serine + Orthophosphate (R00582, EC 3.1.3.3). Catalysed by phosphoserine phosphatase: PSP (103338580).
Ethanol <=> Acetaldehyde. Ethanol + NADP+ <=> Acetaldehyde + NADPH + H+ (R00746, EC 1.1.1.2). Catalysed by alcohol dehydrogenase (NADP+): 103321033, 103338880, 103338899, 103338909, 103338920.
Ethanol <=> Acetaldehyde. Ethanol + NAD+ <=> Acetaldehyde + NADH + H+ (R00754, EC 1.1.1.1). Catalysed by alcohol dehydrogenase: LOC103337876 (103337876), LOC103338849 (103338849); S-(hydroxymethyl)glutathione dehydrogenase / alcohol dehydrogenase: 103321166, 103333739, HOT5; alcohol dehydrogenase class-P: LOC103337876 (103337876), LOC103338849 (103338849), LOC103334349 (103334349), 103334541, LOC103336424 (103336424), ADH1 (103336425), LOC103336428 (103336428), LOC103336466 (103336466).
D-Fructose 1-phosphate <=> Glycerone phosphate. D-Fructose 1-phosphate <=> Glycerone phosphate + D-Glyceraldehyde (R02568, EC 4.1.2.13). Catalysed by fructose-bisphosphate aldolase, class I: 103319123, FBA2, 103339727, 103339728, 103340180, PDE345.
alpha-D-Glucose <=> beta-D-Glucose (R01602, EC 5.1.3.3). Catalysed by aldose 1-epimerase: 103329983, 103338401, 103338685.
beta-D-Glucose <=> beta-D-Glucose 6-phosphate. ATP + beta-D-Glucose <=> ADP + beta-D-Glucose 6-phosphate (R01600, EC 2.7.1.1). Catalysed by hexokinase: HXK3 (103321255), 103326731, 103327827, HKL3 (103335653), 103340810.
alpha-D-Glucose <=> alpha-D-Glucose 6-phosphate. ATP + alpha-D-Glucose <=> ADP + alpha-D-Glucose 6-phosphate (R01786, EC 2.7.1.1). Catalysed by hexokinase: HXK3, 103326731, 103327827, HKL3, 103340810.
D-Glucose 1-phosphate <=> alpha-D-Glucose 6-phosphate (R00959, EC 5.4.2.2). Catalysed by phosphoglucomutase: LOC103321420 (103321420), PGM (103333427).
Benzoyl phosphate <=> Benzoate. Benzoyl phosphate + H2O <=> Benzoate + Orthophosphate (R01421, EC 3.6.1.7). Catalysed by acylphosphatase: 103342174.
D-Glucuronate <=> D-Glucuronate 1-phosphate. ATP + D-Glucuronate <=> ADP + D-Glucuronate 1-phosphate (R01476, EC 2.7.1.43). Catalysed by glucuronokinase: 103329780.
D-Glucuronate 1-phosphate <=> UDP-glucuronate. UTP + D-Glucuronate 1-phosphate <=> Diphosphate + UDP-glucuronate (R01381, EC 2.7.7.64). Catalysed by UDP-sugar pyrophosphorylase: USP.
Pyridoxine <=> Pyridoxal. Pyridoxine + NADP+ <=> Pyridoxal + NADPH + H+ (R01708, EC 1.1.1.65). Catalysed by pyridoxine 4-dehydrogenase: PLR1 (103333588).
Pyridoxamine <=> Pyridoxal. Pyridoxamine + H2O + Oxygen <=> Pyridoxal + Ammonia + Hydrogen peroxide (R01710, EC 1.4.3.5). Catalysed by pyridoxamine 5'-phosphate oxidase: 103332181; pyridoxal 5'-phosphate synthase / NAD(P)H-hydrate epimerase: 103319600.
Pyridoxine <=> Pyridoxal. Pyridoxine + Oxygen <=> Pyridoxal + Hydrogen peroxide (R01711, EC 1.4.3.5). Catalysed by pyridoxamine 5'-phosphate oxidase: 103332181; pyridoxal 5'-phosphate synthase / NAD(P)H-hydrate epimerase: 103319600.
L-Homoserine <=> O-Phospho-L-homoserine. ATP + L-Homoserine <=> ADP + O-Phospho-L-homoserine (R01771, EC 2.7.1.39). Catalysed by homoserine kinase: HSK (103334620).
O-Phospho-L-homoserine <=> L-Threonine. O-Phospho-L-homoserine + H2O <=> L-Threonine + Orthophosphate (R01466, EC 4.2.3.1). Catalysed by threonine synthase: 103327660.
L-Threonine <=> Glycine. L-Threonine <=> Glycine + Acetaldehyde (R00751, EC 4.1.2.48). Catalysed by threonine aldolase: 103318691.
L-Homoserine <=> L-Aspartate 4-semialdehyde. L-Homoserine + NAD+ <=> L-Aspartate 4-semialdehyde + NADH + H+ (R01773, EC 1.1.1.3). Catalysed by bifunctional aspartokinase / homoserine dehydrogenase 1: LOC103336486, LOC103336647.
L-Homoserine <=> L-Aspartate 4-semialdehyde. L-Homoserine + NADP+ <=> L-Aspartate 4-semialdehyde + NADPH + H+ (R01775, EC 1.1.1.3). Catalysed by bifunctional aspartokinase / homoserine dehydrogenase 1: LOC103336486, LOC103336647.
Pectin <=> Pectate. Pectin + n H2O <=> n Methanol + Pectate (R02362, EC 3.1.1.11). Catalysed by pectinesterase: 103318850, 103319434, 103319516, 103319517, 103320940, 103320941, 103320942, 103323058, 103323059, 103323060, 103323313, PMEPCRA (103324501), VGDH2 (103327267), PME2 (103327551), 103328110, 103328688, PME31 (103330043), 103331045, 103331733, 103331735, 103332479, 103333123, 103333124, 103333126, 103333346, 103333347, 103333986, 103333987, 103334062, 103340502, 103340505, 103340629, 103340671, 103340807, 103342367, 103342442, QRT1 (103342756), 103343605, 103343607, 103343686, 103344536.
Pectate <=> Digalacturonate. Pectate + H2O <=> Digalacturonate + Pectate (R02360, EC 3.2.1.15). Catalysed by polygalacturonase: 103319866, 103319867, 103326790, 103326791, 103326925, 103327788, 103329840, QRT2 (103330460), 103330555, 103330945, 103334431, 103335889, 103339044, 103339154, 103339217, 103339383, 103339472, 103341065, 103341334, 103341336, 103341382, 103341622.
Digalacturonate <=> D-Galacturonate. Digalacturonate + H2O <=> 2 D-Galacturonate (R07413, EC 3.2.1.67). Catalysed by galacturan 1,4-alpha-galacturonidase: 103321801, 103322614, 103323064, 103325908, 103326110, 103326487, 103326613, 103329198, 103329199, 103329211, 103329216, 103330530, 103330531, 103330532, 103330533, 103330538, 103330567, 103333992, 103334716, 103343817, 103343818, 103343963.
Pectate <=> 4-(4-Deoxy-alpha-D-gluc-4-enuronosyl)-D-galacturonate. Pectate <=> 4-(4-Deoxy-alpha-D-gluc-4-enuronosyl)-D-galacturonate + Pectate (R02361, EC 4.2.2.2). Catalysed by pectate lyase: LOC103319221 (103319221), LOC103319227 (103319227), LOC103321612 (103321612), LOC103321613 (103321613), LOC103321881 (103321881), LOC103323742 (103323742), LOC103324424 (103324424), 103324426, LOC103329756 (103329756), LOC103329972 (103329972), LOC103332304 (103332304), LOC103332576 (103332576), LOC103334346 (103334346), LOC103337974 (103337974), LOC103338413 (103338413), LOC103338942 (103338942), LOC103339811 (103339811), LOC103340088 (103340088).
(S)-Lactate <=> Pyruvate. (S)-Lactate + NAD+ <=> Pyruvate + NADH + H+ (R00703, EC 1.1.1.27). Catalysed by L-lactate dehydrogenase: 103321348, 103337187.
6-Hydroxyhexanoic acid <=> Adipate semialdehyde. 6-Hydroxyhexanoic acid + NADP+ <=> Adipate semialdehyde + NADPH + H+ (R05231, EC 1.1.1.2). Catalysed by alcohol dehydrogenase (NADP+): 103321033, 103338880, 103338899, 103338909, 103338920.
LL-2,6-Diaminoheptanedioate <=> meso-2,6-Diaminoheptanedioate (R02735, EC 5.1.1.7). Catalysed by diaminopimelate epimerase: 103339995.
meso-2,6-Diaminoheptanedioate <=> L-Lysine. meso-2,6-Diaminoheptanedioate <=> L-Lysine + CO2 (R00451, EC 4.1.1.20). Catalysed by diaminopimelate decarboxylase: 103335683.
3-Hydroxy-3-(4-methylpent-3-en-1-yl)glutaryl-CoA <=> 7-Methyl-3-oxo-6-octenoyl-CoA. 3-Hydroxy-3-(4-methylpent-3-en-1-yl)glutaryl-CoA <=> 7-Methyl-3-oxo-6-octenoyl-CoA + Acetate (R08090, EC 4.1.3.4). Catalysed by hydroxymethylglutaryl-CoA lyase: 103327146, 103339160.
(2E)-5-Methylhexa-2,4-dienoyl-CoA <=> 3-Hydroxy-5-methylhex-4-enoyl-CoA. (2E)-5-Methylhexa-2,4-dienoyl-CoA + H2O <=> 3-Hydroxy-5-methylhex-4-enoyl-CoA (R08093, EC 4.2.1.17). Catalysed by enoyl-CoA hydratase: ECHIA.
O-Phospho-L-serine <=> 3-Phosphonooxypyruvate. O-Phospho-L-serine + 2-Oxoglutarate <=> 3-Phosphonooxypyruvate + L-Glutamate (R04173, EC 2.6.1.52). Catalysed by phosphoserine aminotransferase: PSAT (103340343).
2,3,4,5-Tetrahydrodipicolinate <=> (2S,4S)-4-Hydroxy-2,3,4,5-tetrahydrodipicolinate. 2,3,4,5-Tetrahydrodipicolinate + NAD+ + H2O <=> (2S,4S)-4-Hydroxy-2,3,4,5-tetrahydrodipicolinate + NADH + H+ (R04198, EC 1.17.1.8). Catalysed by 4-hydroxy-tetrahydrodipicolinate reductase: LOC103330218 (103330218), LOC103341350 (103341350).
2,3,4,5-Tetrahydrodipicolinate <=> (2S,4S)-4-Hydroxy-2,3,4,5-tetrahydrodipicolinate. 2,3,4,5-Tetrahydrodipicolinate + NADP+ + H2O <=> (2S,4S)-4-Hydroxy-2,3,4,5-tetrahydrodipicolinate + NADPH + H+ (R04199, EC 1.17.1.8). Catalysed by 4-hydroxy-tetrahydrodipicolinate reductase: LOC103330218, LOC103341350.
Protoanemonin <=> cis-Acetylacrylate. Protoanemonin + H2O <=> cis-Acetylacrylate (R05510, EC 3.1.1.45). Catalysed by carboxymethylenebutenolidase: 103319283, 103322855, 103329306.
cis-4-Carboxymethylenebut-2-en-4-olide <=> 2-Maleylacetate. cis-4-Carboxymethylenebut-2-en-4-olide + H2O <=> 2-Maleylacetate (R03893, EC 3.1.1.45). Catalysed by carboxymethylenebutenolidase: 103319283, 103322855, 103329306.
Chloroacetaldehyde <=> Chloroacetic acid. Chloroacetaldehyde + NAD+ + H2O <=> Chloroacetic acid + NADH + H+ (R05286, EC 1.2.1.3). Catalysed by aldehyde dehydrogenase (NAD+): 103319801, 103321739, ALDH22A1, 103327081, 103327096, ALDH2B4, ALDH3F1.
trans-3-Chloro-2-propene-1-ol <=> trans-3-Chloroallyl aldehyde. trans-3-Chloro-2-propene-1-ol + NAD+ <=> trans-3-Chloroallyl aldehyde + NADH + H+ (R05233, EC 1.1.1.1). Catalysed by alcohol dehydrogenase: LOC103337876, LOC103338849; S-(hydroxymethyl)glutathione dehydrogenase / alcohol dehydrogenase: 103321166, 103333739, HOT5.
trans-3-Chloroallyl aldehyde <=> trans-3-Chloroacrylic acid. trans-3-Chloroallyl aldehyde + H2O <=> trans-3-Chloroacrylic acid + 2 H+ (R05237, EC 1.2.1.3). Catalysed by aldehyde dehydrogenase (NAD+): 103319801, 103321739, ALDH22A1, 103327081, 103327096, ALDH2B4, ALDH3F1.
cis-3-Chloro-2-propene-1-ol <=> cis-3-Chloroallyl aldehyde. cis-3-Chloro-2-propene-1-ol + NAD+ <=> cis-3-Chloroallyl aldehyde + NADH + H+ (R05234, EC 1.1.1.1). Catalysed by alcohol dehydrogenase: LOC103337876, LOC103338849; S-(hydroxymethyl)glutathione dehydrogenase / alcohol dehydrogenase: 103321166, 103333739, HOT5.
cis-3-Chloroallyl aldehyde <=> cis-3-Chloroacrylic acid. cis-3-Chloroallyl aldehyde + H2O <=> cis-3-Chloroacrylic acid + 2 H+ (R05238, EC 1.2.1.3). Catalysed by aldehyde dehydrogenase (NAD+): 103319801, 103321739, ALDH22A1, 103327081, 103327096, ALDH2B4, ALDH3F1.
cis-2-Chloro-4-carboxymethylenebut-2-en-1,4-olide <=> 2-Chloromaleylacetate. cis-2-Chloro-4-carboxymethylenebut-2-en-1,4-olide + H2O <=> 2-Chloromaleylacetate (R05511, EC 3.1.1.45). Catalysed by carboxymethylenebutenolidase: 103319283, 103322855, 103329306.
trans-4-Carboxymethylenebut-2-en-4-olide <=> 2-Maleylacetate. trans-4-Carboxymethylenebut-2-en-4-olide + H2O <=> 2-Maleylacetate (R06838, EC 3.1.1.45). Catalysed by carboxymethylenebutenolidase: 103319283, 103322855, 103329306.
2,5-Dichloro-carboxymethylenebut-2-en-4-olide <=> 2,5-Dichloro-4-oxohex-2-enedioate. 2,5-Dichloro-carboxymethylenebut-2-en-4-olide + H2O <=> 2,5-Dichloro-4-oxohex-2-enedioate (R06835, EC 3.1.1.45). Catalysed by carboxymethylenebutenolidase: 103319283, 103322855, 103329306.
1-Hydroxymethylnaphthalene <=> 1-Naphthaldehyde. 1-Hydroxymethylnaphthalene + NAD+ <=> 1-Naphthaldehyde + NADH + H+ (R06917, EC 1.1.1.1). Catalysed by alcohol dehydrogenase: LOC103337876, LOC103338849; S-(hydroxymethyl)glutathione dehydrogenase / alcohol dehydrogenase: 103321166, 103333739, HOT5.
(2-Naphthyl)methanol <=> 2-Naphthaldehyde. (2-Naphthyl)methanol + NAD+ <=> 2-Naphthaldehyde + NADH + H+ (R06927, EC 1.1.1.1). Catalysed by alcohol dehydrogenase: LOC103337876, LOC103338849; S-(hydroxymethyl)glutathione dehydrogenase / alcohol dehydrogenase: 103321166, 103333739, HOT5.
2-Phenylacetamide <=> Phenylacetic acid. 2-Phenylacetamide + H2O <=> Phenylacetic acid + Ammonia (R02540, EC 3.5.1.4). Catalysed by amidase: 103334999, 103343845, AMI1.
Benzamide <=> Benzoate. Benzamide + H2O <=> Benzoate + Ammonia (R05590, EC 3.5.1.4). Catalysed by amidase: 103334999, 103343845, AMI1.
5-Fluoromuconolactone <=> 2-Maleylacetate. 5-Fluoromuconolactone + H2O <=> 2-Maleylacetate + Hydrofluoric acid (R08120, EC 3.1.1.45). Catalysed by carboxymethylenebutenolidase: 103319283, 103322855, 103329306.
4-Fluoromuconolactone <=> 2-Maleylacetate. 4-Fluoromuconolactone + H2O <=> 2-Maleylacetate + Hydrofluoric acid (R08121, EC 3.1.1.45). Catalysed by carboxymethylenebutenolidase: 103319283, 103322855, 103329306.
2,3,5-Trichlorodienelactone <=> 2,3,5-Trichloromaleylacetate. 2,3,5-Trichlorodienelactone + H2O <=> 2,3,5-Trichloromaleylacetate (R09136, EC 3.1.1.45). Catalysed by carboxymethylenebutenolidase: 103319283, 103322855, 103329306.
3-Chloro-2-methyldienelactone <=> 3-Chloro-2-methylmaleylacetate. 3-Chloro-2-methyldienelactone + H2O <=> 3-Chloro-2-methylmaleylacetate (R09220, EC 3.1.1.45). Catalysed by carboxymethylenebutenolidase: 103319283, 103322855, 103329306.
2-Chloro-5-methyl-cis-dienelactone <=> 2-Chloro-5-methylmaleylacetate. 2-Chloro-5-methyl-cis-dienelactone + H2O <=> 2-Chloro-5-methylmaleylacetate (R09222, EC 3.1.1.45). Catalysed by carboxymethylenebutenolidase: 103319283, 103322855, 103329306.
(R)-Lactate <=> Methylglyoxal. (R)-Lactate <=> Methylglyoxal + H2O (R09796, EC 4.2.1.130). Catalysed by D-lactate dehydratase: 103327328, 103327330, 103327332, 103327333, 103327424, 103327481.

Other genes on the map:
LOC103329655 (103329655): isoprenylcysteine alpha-carbonyl methylesterase ICME-like [K15889; EC 3.1.1.-]
LOC103341406 (103341406): probable isoprenylcysteine alpha-carbonyl methylesterase ICMEL1 [K15889; EC 3.1.1.-]

Modules complete in this genome:
Pentose phosphate pathway (Pentose phosphate cycle) (M00004)
Pentose phosphate pathway, oxidative phase, glucose-6P => ribulose-5P (M00006)
Pentose phosphate pathway, non-oxidative phase, fructose-6P => ribose-5P (M00007)
C4-dicarboxylic acid cycle, phosphoenolpyruvate carboxykinase type (M00170)
C4-dicarboxylic acid cycle, NAD - malic enzyme type (M00171)
C4-dicarboxylic acid cycle, NADP - malic enzyme type (M00172)
Assimilatory nitrate reduction, nitrate => ammonia (M00531)
CAM (Crassulacean acid metabolism), dark (M00168)
Reductive pentose phosphate cycle (Calvin cycle) (M00165)
CAM (Crassulacean acid metabolism), light (M00169)
